The Consensus Genome-Scale Metabolic Model of Yeast (hongzhonglu/digital_cell_course): Pentose and glucuronate interconversions
Organism: Saccharomyces cerevisiae S288C
6 reactions and 2 genes.

- H+ + L-arabinose + NADPH → L-arabinitol + NADP(+) in the cytoplasm. arabinose reductase (EC 1.1.1.-, 1.1.1.21), encoded by GRE3.
- L-arabinitol + NAD → H+ + NADH + L-xylulose in the cytoplasm. L-arabinitol:NAD+ 4-oxidoreductase (L-xylulose-forming) (EC 1.1.1.12), no gene assigned. added after the Biolog update (PR #149); rhea:16381;D-arabinose_C Source | MetaNetX ID curated (PR #220)
- H+ + NADPH + L-xylulose ⇌ NADP(+) + xylitol in the cytoplasm. Xylitol:NADP+ 4-oxidoreductase (L-xylulose-forming) (EC 1.1.1.10), no gene assigned. added after the Biolog update (PR #149); rhea:17025;D-arabinose_C Source
- H2O + pectin → D-galacturonate in the extracellular. endopolygalacturonase (EC 3.2.1.15), encoded by PGU1. PMID 10028181.
- D-xylose + H+ + NADPH → NADP(+) + xylitol in the cytoplasm. xylose reductase (EC 1.1.1.-, 1.1.1.21), encoded by GRE3.
- NAD + D-arabinitol → D-xylulose + H+ + NADH in the cytoplasm. D-arabinitol:NAT 4-oxidoreductase (EC 1.1.1.11), no gene assigned. added after the Biolog update (PR #149); rhea:17921;D-arabinose_C Source

Genes: GRE3, PGU1